# Fatty acid metabolism - Crenobacter cavernae
KEGG pathway ccah01212
Organism: Crenobacter cavernae (Prokaryotes > Bacteria > Betaproteobacteria > Crenobacter)
The steps and any description are KEGG's general ones. This genome's genes are matched to them by orthology.
Class: Pathway map

## Fatty acid biosynthesis, elongation (module M00083, complete in this genome)
1. Acetyl-[acyl-carrier protein] + Malonyl-[acyl-carrier protein] => Acetoacetyl-[acp]. Acetyl-[acyl-carrier protein] + Malonyl-[acyl-carrier protein] <=> Acetoacetyl-[acp] + CO2 + Acyl-carrier protein (R04355, EC 2.3.1.179, 2.3.1.41). Catalysed by 3-oxoacyl-[acyl-carrier-protein] synthase I: DWG20_05480; 3-oxoacyl-[acyl-carrier-protein] synthase II: fabF (DWG20_09730).
2. Acetoacetyl-[acp] => (3R)-3-Hydroxybutanoyl-[acyl-carrier protein]. (3R)-3-Hydroxybutanoyl-[acyl-carrier protein] + NADP+ <=> Acetoacetyl-[acp] + NADPH + H+ (R04533, EC 1.1.1.100). Catalysed by 3-oxoacyl-[acyl-carrier protein] reductase: DWG20_05495, DWG20_08890, DWG20_09720, DWG20_11170.
3. (3R)-3-Hydroxybutanoyl-[acyl-carrier protein] => But-2-enoyl-[acyl-carrier protein]. (3R)-3-Hydroxybutanoyl-[acyl-carrier protein] <=> But-2-enoyl-[acyl-carrier protein] + H2O (R04428, EC 4.2.1.59). Catalysed by 3-hydroxyacyl-[acyl-carrier-protein] dehydratase: fabZ (DWG20_11900).
4. But-2-enoyl-[acyl-carrier protein] => Butyryl-[acp]. Butyryl-[acp] + NAD+ <=> But-2-enoyl-[acyl-carrier protein] + NADH + H+ (R04429, EC 1.3.1.9). Catalysed by enoyl-[acyl-carrier protein] reductase I: DWG20_14435. Alternatively: Butyryl-[acp] + NADP+ <=> But-2-enoyl-[acyl-carrier protein] + NADPH + H+ (R04430, EC 1.3.1.10). Catalysed by enoyl-[acyl-carrier protein] reductase I: DWG20_14435.
5. Butyryl-[acp] + Malonyl-[acyl-carrier protein] => 3-Oxohexanoyl-[acp]. Butyryl-[acp] + Malonyl-[acyl-carrier protein] <=> 3-Oxohexanoyl-[acp] + CO2 + Acyl-carrier protein (R04952, EC 2.3.1.179, 2.3.1.41). Catalysed by 3-oxoacyl-[acyl-carrier-protein] synthase I: DWG20_05480; 3-oxoacyl-[acyl-carrier-protein] synthase II: fabF.
6. 3-Oxohexanoyl-[acp] => (3R)-3-Hydroxyhexanoyl-[acyl-carrier protein]. (3R)-3-Hydroxyhexanoyl-[acyl-carrier protein] + NADP+ <=> 3-Oxohexanoyl-[acp] + NADPH + H+ (R04953, EC 1.1.1.100). Catalysed by 3-oxoacyl-[acyl-carrier protein] reductase: DWG20_05495, DWG20_08890, DWG20_09720, DWG20_11170.
7. (3R)-3-Hydroxyhexanoyl-[acyl-carrier protein] => trans-Hex-2-enoyl-[acp]. (3R)-3-Hydroxyhexanoyl-[acyl-carrier protein] <=> trans-Hex-2-enoyl-[acp] + H2O (R04954, EC 4.2.1.59). Catalysed by 3-hydroxyacyl-[acyl-carrier-protein] dehydratase: fabZ.
8. trans-Hex-2-enoyl-[acp] => Hexanoyl-[acp]. Hexanoyl-[acp] + NAD+ <=> trans-Hex-2-enoyl-[acp] + NADH + H+ (R04955, EC 1.3.1.9). Catalysed by enoyl-[acyl-carrier protein] reductase I: DWG20_14435. Alternatively: Hexanoyl-[acp] + NADP+ <=> trans-Hex-2-enoyl-[acp] + NADPH + H+ (R04956, EC 1.3.1.10). Catalysed by enoyl-[acyl-carrier protein] reductase I: DWG20_14435.
9. Hexanoyl-[acp] + Malonyl-[acyl-carrier protein] => 3-Oxooctanoyl-[acp]. Hexanoyl-[acp] + Malonyl-[acyl-carrier protein] <=> 3-Oxooctanoyl-[acp] + CO2 + Acyl-carrier protein (R04957, EC 2.3.1.179, 2.3.1.41). Catalysed by 3-oxoacyl-[acyl-carrier-protein] synthase I: DWG20_05480; 3-oxoacyl-[acyl-carrier-protein] synthase II: fabF.
10. 3-Oxooctanoyl-[acp] => (3R)-3-Hydroxyoctanoyl-[acyl-carrier protein]. (3R)-3-Hydroxyoctanoyl-[acyl-carrier protein] + NADP+ <=> 3-Oxooctanoyl-[acp] + NADPH + H+ (R04536, EC 1.1.1.100). Catalysed by 3-oxoacyl-[acyl-carrier protein] reductase: DWG20_05495, DWG20_08890, DWG20_09720, DWG20_11170.
11. (3R)-3-Hydroxyoctanoyl-[acyl-carrier protein] => trans-Oct-2-enoyl-[acp]. (3R)-3-Hydroxyoctanoyl-[acyl-carrier protein] <=> trans-Oct-2-enoyl-[acp] + H2O (R04537, EC 4.2.1.59). Catalysed by 3-hydroxyacyl-[acyl-carrier-protein] dehydratase: fabZ.
12. trans-Oct-2-enoyl-[acp] => Octanoyl-[acp]. Octanoyl-[acp] + NAD+ <=> trans-Oct-2-enoyl-[acp] + NADH + H+ (R04958, EC 1.3.1.9). Catalysed by enoyl-[acyl-carrier protein] reductase I: DWG20_14435. Alternatively: Octanoyl-[acp] + NADP+ <=> trans-Oct-2-enoyl-[acp] + NADPH + H+ (R04959, EC 1.3.1.10). Catalysed by enoyl-[acyl-carrier protein] reductase I: DWG20_14435.
13. Octanoyl-[acp] + Malonyl-[acyl-carrier protein] => 3-Oxodecanoyl-[acp]. Octanoyl-[acp] + Malonyl-[acyl-carrier protein] <=> 3-Oxodecanoyl-[acp] + CO2 + Acyl-carrier protein (R04960, EC 2.3.1.179, 2.3.1.41). Catalysed by 3-oxoacyl-[acyl-carrier-protein] synthase I: DWG20_05480; 3-oxoacyl-[acyl-carrier-protein] synthase II: fabF.
14. 3-Oxodecanoyl-[acp] => (3R)-3-Hydroxydecanoyl-[acyl-carrier protein]. (3R)-3-Hydroxydecanoyl-[acyl-carrier protein] + NADP+ <=> 3-Oxodecanoyl-[acp] + NADPH (R04534, EC 1.1.1.100). Catalysed by 3-oxoacyl-[acyl-carrier protein] reductase: DWG20_05495, DWG20_08890, DWG20_09720, DWG20_11170.
15. (3R)-3-Hydroxydecanoyl-[acyl-carrier protein] => trans-Dec-2-enoyl-[acp]. (3R)-3-Hydroxydecanoyl-[acyl-carrier protein] <=> trans-Dec-2-enoyl-[acp] + H2O (R04535, EC 4.2.1.59). Catalysed by 3-hydroxyacyl-[acyl-carrier-protein] dehydratase: fabZ.
16. trans-Dec-2-enoyl-[acp] => Decanoyl-[acp]. Decanoyl-[acp] + NAD+ <=> trans-Dec-2-enoyl-[acp] + NADH + H+ (R04961, EC 1.3.1.9). Catalysed by enoyl-[acyl-carrier protein] reductase I: DWG20_14435. Alternatively: Decanoyl-[acp] + NADP+ <=> trans-Dec-2-enoyl-[acp] + NADPH + H+ (R04962, EC 1.3.1.10). Catalysed by enoyl-[acyl-carrier protein] reductase I: DWG20_14435.
17. Decanoyl-[acp] + Malonyl-[acyl-carrier protein] => 3-Oxododecanoyl-[acp]. Decanoyl-[acp] + Malonyl-[acyl-carrier protein] <=> 3-Oxododecanoyl-[acp] + CO2 + Acyl-carrier protein (R04963, EC 2.3.1.179, 2.3.1.41). Catalysed by 3-oxoacyl-[acyl-carrier-protein] synthase I: DWG20_05480; 3-oxoacyl-[acyl-carrier-protein] synthase II: fabF.
18. 3-Oxododecanoyl-[acp] => (3R)-3-Hydroxydodecanoyl-[acyl-carrier protein]. (3R)-3-Hydroxydodecanoyl-[acyl-carrier protein] + NADP+ <=> 3-Oxododecanoyl-[acp] + NADPH + H+ (R04964, EC 1.1.1.100). Catalysed by 3-oxoacyl-[acyl-carrier protein] reductase: DWG20_05495, DWG20_08890, DWG20_09720, DWG20_11170.
19. (3R)-3-Hydroxydodecanoyl-[acyl-carrier protein] => trans-Dodec-2-enoyl-[acp]. (3R)-3-Hydroxydodecanoyl-[acyl-carrier protein] <=> trans-Dodec-2-enoyl-[acp] + H2O (R04965, EC 4.2.1.59). Catalysed by 3-hydroxyacyl-[acyl-carrier-protein] dehydratase: fabZ.
20. trans-Dodec-2-enoyl-[acp] => Dodecanoyl-[acyl-carrier protein]. Dodecanoyl-[acyl-carrier protein] + NAD+ <=> trans-Dodec-2-enoyl-[acp] + NADH + H+ (R04724, EC 1.3.1.9). Catalysed by enoyl-[acyl-carrier protein] reductase I: DWG20_14435. Alternatively: Dodecanoyl-[acyl-carrier protein] + NADP+ <=> trans-Dodec-2-enoyl-[acp] + NADPH + H+ (R04725, EC 1.3.1.10). Catalysed by enoyl-[acyl-carrier protein] reductase I: DWG20_14435.
21. Dodecanoyl-[acyl-carrier protein] + Malonyl-[acyl-carrier protein] => 3-Oxotetradecanoyl-[acp]. Dodecanoyl-[acyl-carrier protein] + Malonyl-[acyl-carrier protein] <=> 3-Oxotetradecanoyl-[acp] + CO2 + Acyl-carrier protein (R04726, EC 2.3.1.179, 2.3.1.41). Catalysed by 3-oxoacyl-[acyl-carrier-protein] synthase I: DWG20_05480; 3-oxoacyl-[acyl-carrier-protein] synthase II: fabF.
22. 3-Oxotetradecanoyl-[acp] => (3R)-3-Hydroxytetradecanoyl-[acyl-carrier protein]. (3R)-3-Hydroxytetradecanoyl-[acyl-carrier protein] + NADP+ <=> 3-Oxotetradecanoyl-[acp] + NADPH + H+ (R04566, EC 1.1.1.100). Catalysed by 3-oxoacyl-[acyl-carrier protein] reductase: DWG20_05495, DWG20_08890, DWG20_09720, DWG20_11170.
23. (3R)-3-Hydroxytetradecanoyl-[acyl-carrier protein] => trans-Tetradec-2-enoyl-[acp]. (3R)-3-Hydroxytetradecanoyl-[acyl-carrier protein] <=> trans-Tetradec-2-enoyl-[acp] + H2O (R04568, EC 4.2.1.59). Catalysed by 3-hydroxyacyl-[acyl-carrier-protein] dehydratase: fabZ.
24. trans-Tetradec-2-enoyl-[acp] => Tetradecanoyl-[acp]. Tetradecanoyl-[acp] + NAD+ <=> trans-Tetradec-2-enoyl-[acp] + NADH + H+ (R04966, EC 1.3.1.9). Catalysed by enoyl-[acyl-carrier protein] reductase I: DWG20_14435. Alternatively: Tetradecanoyl-[acp] + NADP+ <=> trans-Tetradec-2-enoyl-[acp] + NADPH + H+ (R04967, EC 1.3.1.10). Catalysed by enoyl-[acyl-carrier protein] reductase I: DWG20_14435.
25. Tetradecanoyl-[acp] + Malonyl-[acyl-carrier protein] => 3-Oxohexadecanoyl-[acp]. Tetradecanoyl-[acp] + Malonyl-[acyl-carrier protein] <=> 3-Oxohexadecanoyl-[acp] + CO2 + Acyl-carrier protein (R04968, EC 2.3.1.179, 2.3.1.41). Catalysed by 3-oxoacyl-[acyl-carrier-protein] synthase I: DWG20_05480; 3-oxoacyl-[acyl-carrier-protein] synthase II: fabF.
26. 3-Oxohexadecanoyl-[acp] => (3R)-3-Hydroxypalmitoyl-[acyl-carrier protein]. (3R)-3-Hydroxypalmitoyl-[acyl-carrier protein] + NADP+ <=> 3-Oxohexadecanoyl-[acp] + NADPH + H+ (R04543, EC 1.1.1.100). Catalysed by 3-oxoacyl-[acyl-carrier protein] reductase: DWG20_05495, DWG20_08890, DWG20_09720, DWG20_11170.
27. (3R)-3-Hydroxypalmitoyl-[acyl-carrier protein] => trans-Hexadec-2-enoyl-[acp]. (3R)-3-Hydroxypalmitoyl-[acyl-carrier protein] <=> trans-Hexadec-2-enoyl-[acp] + H2O (R04544, EC 4.2.1.59). Catalysed by 3-hydroxyacyl-[acyl-carrier-protein] dehydratase: fabZ.
28. trans-Hexadec-2-enoyl-[acp] => Hexadecanoyl-[acp]. Hexadecanoyl-[acp] + NAD+ <=> trans-Hexadec-2-enoyl-[acp] + NADH + H+ (R04969, EC 1.3.1.9). Catalysed by enoyl-[acyl-carrier protein] reductase I: DWG20_14435. Alternatively: Hexadecanoyl-[acp] + NADP+ <=> trans-Hexadec-2-enoyl-[acp] + NADPH + H+ (R04970, EC 1.3.1.10). Catalysed by enoyl-[acyl-carrier protein] reductase I: DWG20_14435.

## Fatty acid biosynthesis, initiation (module M00082, complete in this genome)
1. Acetyl-CoA => Malonyl-CoA. ATP + Acetyl-CoA + HCO3- <=> ADP + Orthophosphate + Malonyl-CoA (R00742, EC 6.4.1.2). Catalysed by acetyl-CoA carboxylase, biotin carboxylase subunit: accC (DWG20_02200); acetyl-CoA carboxylase carboxyl transferase subunit alpha: DWG20_12670; acetyl-CoA carboxylase carboxyl transferase subunit beta: DWG20_10615; acetyl-CoA carboxylase biotin carboxyl carrier protein: DWG20_02195.
2. Malonyl-CoA => Malonyl-[acyl-carrier protein]. Malonyl-CoA + Acyl-carrier protein <=> CoA + Malonyl-[acyl-carrier protein] (R01626, EC 2.3.1.39). Catalysed by [acyl-carrier-protein] S-malonyltransferase: fabD (DWG20_09715).
3. From the substrate of step 1: Acetyl-CoA => Acetyl-[acyl-carrier protein]. Reaction R01624. No gene is listed for this step.
4. Acetyl-[acyl-carrier protein] + Malonyl-[acyl-carrier protein] => Acetoacetyl-[acp]. Reaction R04355 (DWG20_05480, fabF), as in step 1 of module M00083.
  Alternative to steps 3-4: Acetyl-CoA + Malonyl-[acyl-carrier protein] => Acetoacetyl-[acp]. Acetyl-CoA + Malonyl-[acyl-carrier protein] <=> Acetoacetyl-[acp] + CoA + CO2 (R10707, EC 2.3.1.180). Catalysed by 3-oxoacyl-[acyl-carrier-protein] synthase III: DWG20_09710.

## beta-Oxidation (module M00087, partly present)
1. Palmitoyl-CoA => trans-Hexadec-2-enoyl-CoA. Palmitoyl-CoA + FAD <=> trans-Hexadec-2-enoyl-CoA + FADH2 (R01279, EC 1.3.99.-). Catalysed by acyl-CoA dehydrogenase: DWG20_11640.
2. trans-Hexadec-2-enoyl-CoA <=> (S)-3-Hydroxyhexadecanoyl-CoA. Reaction R04738. No gene is listed for this step.
3. (S)-3-Hydroxyhexadecanoyl-CoA <=> 3-Oxopalmitoyl-CoA. (S)-3-Hydroxyhexadecanoyl-CoA + NAD+ <=> 3-Oxopalmitoyl-CoA + NADH + H+ (R04737, EC 1.1.1.35). Catalysed by 3-hydroxyacyl-CoA dehydrogenase: DWG20_11650.
4. 3-Oxopalmitoyl-CoA <=> Tetradecanoyl-CoA + Acetyl-CoA. Tetradecanoyl-CoA + Acetyl-CoA <=> CoA + 3-Oxopalmitoyl-CoA (R03991, EC 2.3.1.16). Catalysed by acetyl-CoA acyltransferase: DWG20_11655.
5. Tetradecanoyl-CoA => trans-Tetradec-2-enoyl-CoA. Tetradecanoyl-CoA + FAD <=> trans-Tetradec-2-enoyl-CoA + FADH2 (R03990, EC 1.3.99.-). Catalysed by acyl-CoA dehydrogenase: DWG20_11640.
6. trans-Tetradec-2-enoyl-CoA <=> (S)-3-Hydroxytetradecanoyl-CoA. Reaction R04740. No gene is listed for this step.
7. (S)-3-Hydroxytetradecanoyl-CoA <=> 3-Oxotetradecanoyl-CoA. (S)-3-Hydroxytetradecanoyl-CoA + NAD+ <=> 3-Oxotetradecanoyl-CoA + NADH (R04739, EC 1.1.1.35). Catalysed by 3-hydroxyacyl-CoA dehydrogenase: DWG20_11650.
8. 3-Oxotetradecanoyl-CoA <=> Lauroyl-CoA + Acetyl-CoA. Lauroyl-CoA + Acetyl-CoA <=> CoA + 3-Oxotetradecanoyl-CoA (R03858, EC 2.3.1.16). Catalysed by acetyl-CoA acyltransferase: DWG20_11655.
9. Lauroyl-CoA => 2-trans-Dodecenoyl-CoA. Lauroyl-CoA + FAD <=> 2-trans-Dodecenoyl-CoA + FADH2 (R03857, EC 1.3.99.-). Catalysed by acyl-CoA dehydrogenase: DWG20_11640.
10. 2-trans-Dodecenoyl-CoA <=> (S)-3-Hydroxydodecanoyl-CoA. Reaction R04170. No gene is listed for this step.
11. (S)-3-Hydroxydodecanoyl-CoA <=> 3-Oxododecanoyl-CoA. (S)-3-Hydroxydodecanoyl-CoA + NAD+ <=> 3-Oxododecanoyl-CoA + NADH + H+ (R04741, EC 1.1.1.35). Catalysed by 3-hydroxyacyl-CoA dehydrogenase: DWG20_11650.
12. 3-Oxododecanoyl-CoA <=> Decanoyl-CoA + Acetyl-CoA. Decanoyl-CoA + Acetyl-CoA <=> CoA + 3-Oxododecanoyl-CoA (R04742, EC 2.3.1.16). Catalysed by acetyl-CoA acyltransferase: DWG20_11655.
13. Decanoyl-CoA => trans-Dec-2-enoyl-CoA. Decanoyl-CoA + FAD <=> trans-Dec-2-enoyl-CoA + FADH2 (R04754, EC 1.3.99.-). Catalysed by acyl-CoA dehydrogenase: DWG20_11640.
14. trans-Dec-2-enoyl-CoA <=> (S)-Hydroxydecanoyl-CoA. Reaction R04744. No gene is listed for this step.
15. (S)-Hydroxydecanoyl-CoA <=> 3-Oxodecanoyl-CoA. (S)-Hydroxydecanoyl-CoA + NAD+ <=> 3-Oxodecanoyl-CoA + NADH + H+ (R04743, EC 1.1.1.35). Catalysed by 3-hydroxyacyl-CoA dehydrogenase: DWG20_11650.
16. 3-Oxodecanoyl-CoA <=> Octanoyl-CoA + Acetyl-CoA. Octanoyl-CoA + Acetyl-CoA <=> CoA + 3-Oxodecanoyl-CoA (R03778, EC 2.3.1.16). Catalysed by acetyl-CoA acyltransferase: DWG20_11655.
17. Octanoyl-CoA => trans-Oct-2-enoyl-CoA. Octanoyl-CoA + FAD <=> trans-Oct-2-enoyl-CoA + FADH2 (R03777, EC 1.3.99.-). Catalysed by acyl-CoA dehydrogenase: DWG20_11640.
18. trans-Oct-2-enoyl-CoA <=> (S)-3-Hydroxyoctanoyl-CoA. Reaction R04746. No gene is listed for this step.
19. (S)-3-Hydroxyoctanoyl-CoA <=> 3-Oxooctanoyl-CoA. (S)-3-Hydroxyoctanoyl-CoA + NAD+ <=> 3-Oxooctanoyl-CoA + NADH + H+ (R04745, EC 1.1.1.35). Catalysed by 3-hydroxyacyl-CoA dehydrogenase: DWG20_11650.
20. 3-Oxooctanoyl-CoA <=> Hexanoyl-CoA + Acetyl-CoA. Hexanoyl-CoA + Acetyl-CoA <=> CoA + 3-Oxooctanoyl-CoA (R04747, EC 2.3.1.16). Catalysed by acetyl-CoA acyltransferase: DWG20_11655.
21. Hexanoyl-CoA => trans-Hex-2-enoyl-CoA. Hexanoyl-CoA + FAD <=> trans-Hex-2-enoyl-CoA + FADH2 (R04751, EC 1.3.99.-). Catalysed by acyl-CoA dehydrogenase: DWG20_11640.
22. trans-Hex-2-enoyl-CoA <=> (S)-Hydroxyhexanoyl-CoA. Reaction R04749. No gene is listed for this step.
23. (S)-Hydroxyhexanoyl-CoA <=> 3-Oxohexanoyl-CoA. (S)-Hydroxyhexanoyl-CoA + NAD+ <=> 3-Oxohexanoyl-CoA + NADH + H+ (R04748, EC 1.1.1.35). Catalysed by 3-hydroxyacyl-CoA dehydrogenase: DWG20_11650.
24. 3-Oxohexanoyl-CoA <=> Butanoyl-CoA + Acetyl-CoA. Acetyl-CoA + Butanoyl-CoA <=> CoA + 3-Oxohexanoyl-CoA (R01177, EC 2.3.1.16, 2.3.1.9). Catalysed by acetyl-CoA C-acetyltransferase: DWG20_10520, DWG20_13770; acetyl-CoA acyltransferase: DWG20_11655.
25. Butanoyl-CoA <=> Crotonoyl-CoA. Butanoyl-CoA + FAD <=> FADH2 + Crotonoyl-CoA (R01175, EC 1.3.99.-). Catalysed by acyl-CoA dehydrogenase: DWG20_11640.
26. Crotonoyl-CoA <=> (S)-3-Hydroxybutanoyl-CoA. Reaction R03026. No gene is listed for this step.
27. (S)-3-Hydroxybutanoyl-CoA <=> Acetoacetyl-CoA. (S)-3-Hydroxybutanoyl-CoA + NAD+ <=> Acetoacetyl-CoA + NADH + H+ (R01975, EC 1.1.1.35). Catalysed by 3-hydroxyacyl-CoA dehydrogenase: DWG20_11650.
28. Acetoacetyl-CoA <=> Acetyl-CoA. 2 Acetyl-CoA <=> CoA + Acetoacetyl-CoA (R00238, EC 2.3.1.16, 2.3.1.9). Catalysed by acetyl-CoA C-acetyltransferase: DWG20_10520, DWG20_13770; acetyl-CoA acyltransferase: DWG20_11655.

## Further reactions
  Hexadecanoic acid => Palmitoyl-CoA. ATP + Hexadecanoic acid + CoA <=> AMP + Palmitoyl-CoA + Diphosphate (R01280, EC 6.2.1.3). Catalysed by long-chain-fatty-acid---CoA ligase: DWG20_13870.
  Hexadecanoyl-[acp] => 3-Oxostearoyl-[acp]. Hexadecanoyl-[acp] + Malonyl-[acyl-carrier protein] <=> 3-Oxostearoyl-[acp] + Acyl-carrier protein + CO2 (R07762, EC 2.3.1.179, 2.3.1.41). Catalysed by 3-oxoacyl-[acyl-carrier-protein] synthase I: DWG20_05480; 3-oxoacyl-[acyl-carrier-protein] synthase II: fabF.
  3-Oxostearoyl-[acp] => (3R)-3-Hydroxyoctadecanoyl-[acyl-carrier protein]. 3-Oxostearoyl-[acp] + NADPH + H+ <=> (3R)-3-Hydroxyoctadecanoyl-[acyl-carrier protein] + NADP+ (R07763, EC 1.1.1.100). Catalysed by 3-oxoacyl-[acyl-carrier protein] reductase: DWG20_05495, DWG20_08890, DWG20_09720, DWG20_11170.
  (3R)-3-Hydroxyoctadecanoyl-[acyl-carrier protein] => (2E)-Octadecenoyl-[acp]. (3R)-3-Hydroxyoctadecanoyl-[acyl-carrier protein] <=> (2E)-Octadecenoyl-[acp] + H2O (R07764, EC 2.3.1.-, 4.2.1.-). Catalysed by 3-hydroxyacyl-[acyl-carrier-protein] dehydratase: fabZ.
  (2E)-Octadecenoyl-[acp] => Octadecanoyl-[acyl-carrier protein]. (2E)-Octadecenoyl-[acp] + NADH + H+ <=> Octadecanoyl-[acyl-carrier protein] + NAD+ (R07765, EC 1.3.1.9). Catalysed by enoyl-[acyl-carrier protein] reductase I: DWG20_14435.
  Links Stearoyl-CoA and Oleoyl-CoA. Stearoyl-CoA + 2 Ferrocytochrome b5 + Oxygen + 2 H+ <=> Oleoyl-CoA + 2 Ferricytochrome b5 + 2 H2O (R02222, EC 1.14.19.1). Catalysed by stearoyl-CoA desaturase (Delta-9 desaturase): DWG20_00540.

## Modules complete in this genome
  beta-Oxidation, acyl-CoA synthesis (M00086)
  Fatty acid biosynthesis, initiation (M00082)
  Fatty acid biosynthesis, elongation (M00083)
